One subsystem of Path2Models BMID000000141420, a genome-scale metabolic model of Pseudonocardia dioxanivorans (strain ATCC 55486 / DSM 44775 / JCM 13855 / CB1190): 6 reactions and 7 genes.
The model assigns no subsystems; reactions are grouped by the KEGG pathway of their KEGG reaction, so a group may be only a fragment of its pathway. Arrows are two-way because the pipeline did not curate directions.

1. salicylate,NADH:oxygen oxidoreductase (1-hydroxylating, decarboxylating), EC 1.14.13.1
   2 H(+) + NADH(2-) + salicylate + dioxygen <=> CO(2) + catechol + H2O + NAD(+)  (intracellular)
   Genes: Psed_4437 or MetaCyc_GHMF_4479_MONOMER

2. salicylate,NADH:oxygen oxidoreductase (1-hydroxylating,decarboxylating), EC 1.14.13.1
   H(+) + H(+) + NADH(2-) + dioxygen + 3-methylsalicylate <=> 3-methylcatechol + CO(2) + H2O + NAD(+)  (intracellular)
   Genes: Psed_4437

3. salicylate,NADH:oxygen oxidoreductase (1-hydroxylating,decarboxylating), EC 1.14.13.1
   H(+) + H(+) + NADH(2-) + dioxygen + 4-Hydroxymethylsalicylate <=> 4-Hydroxymethylcatechol + CO(2) + H2O + NAD(+)  (intracellular)
   Genes: Psed_4437

4. salicylate,NADH:oxygen oxidoreductase (1-hydroxylating,decarboxylating), EC 1.14.13.1
   2 H(+) + NADH(2-) + dioxygen + 4-methylsalicylate <=> CO(2) + H2O + NAD(+) + 4-methylcatechol  (intracellular)
   Genes: Psed_4437 or MetaCyc_GHMF_4479_MONOMER

5. 1-hydroxymethylnaphthalene:NAD+ oxidoreductase, EC 1.1.1.1
   H(+) + NADH(2-) + 1-naphthaldehyde <=> (1-naphthyl)methanol + NAD(+)  (intracellular)
   Genes: Psed_0131 or Psed_1492 or Psed_4985 or Psed_5453 or Psed_5866

6. (2-naphthyl)methanol:NAD+ oxidoreductase, EC 1.1.1.1, 1.1.1.90
   H(+) + NADH(2-) + 2-naphthaldehyde <=> (2-naphthyl)methanol + NAD(+)  (intracellular)
   Genes: Psed_0131 or Psed_1492 or Psed_4985 or Psed_5453 or Psed_5866

Genes: Psed_4437, MetaCyc_GHMF_4479_MONOMER, Psed_0131, Psed_1492, Psed_4985, Psed_5453, Psed_5866

Subsystem: Naphthalene degradation